Lipopolysaccharide biosynthesis in Acinetobacter baumannii AB 1650 8
Subsystem of AGORA2 Acinetobacter baumannii AB 1650 8, a genome-scale metabolic model of Acinetobacter baumannii AB 1650 8, version 2.01. It holds 30 reactions and 11 genes.

- D-Arabinose 5-phosphate + H2O + Phosphoenolpyruvate <=> 3-Deoxy-D-manno-octulosonate 8-phosphate + phosphate in the cytosol. 3-deoxy-D-manno-octulosonic-acid 8-phosphate synthease, reversible (EC 2.5.1.55), encoded by B746_RS0107570. MetaNetX MNXR3176.
- H2O + 3-Deoxy-D-manno-octulosonate 8-phosphate => 3-Deoxy-D-manno-2-octulosonate + phosphate in the cytosol. 3-deoxy-manno-octulosonate-8-phosphatase (EC 3.1.3.45), encoded by B746_RS0106515. MetaNetX MNXR3175.
- CTP + 3-Deoxy-D-manno-2-octulosonate => CMP-3-deoxy-D-manno-octulosonate + Diphosphate in the cytosol. 3-deoxy-manno-octulosonate cytidylyltransferase (EC 2.7.7.38), encoded by B746_RS0104050. MetaNetX MNXR69298.
- CMP-3-deoxy-D-manno-octulosonate + KDO-lipid IV(A) <=> CMP + H+ + KDO(2)-lipid IV(A) in the cytosol. 3-deoxy-D-manno-octulosonic acid transferase (EC 2.4.99.13), no gene assigned. MetaNetX MNXR3620.
- Dodecanoyl-ACP (n-C12:0ACP) + KDO(2)-lipid IV(A) => acyl carrier protein + KDO(2)-lipid IV(A) with laurate in the cytosol. Endotoxin Synthesis (lauroyl transferase) (EC 2.3.1.-), encoded by B746_RS0101925 or B746_RS0109995 or B746_RS0100045. MetaNetX MNXR37169.
- KDO(2)-lipid IV(A) with laurate + Myristoyl-ACP (n-C14:0ACP) => acyl carrier protein + KDO(2)-lipid (A) in the cytosol. Endotoxin Synthesis (myristoyl transferase) (EC 2.3.1.-), no gene assigned. MetaNetX MNXR26675.
- ADP-L-glycero-D-manno-heptose + KDO(2)-lipid (A) => ADP + H+ + heptosyl-kdo2-lipidA in the cytosol. heptosyltransferase I (LPS core synthesis) (EC 2.4.1.-), no gene assigned. MetaNetX MNXR2941.
- ADP-L-glycero-D-manno-heptose + heptosyl-kdo2-lipidA => ADP + H+ + heptosyl-heptosyl-kdo2-lipidA in the cytosol. heptosyltransferase II (LPS core synthesis) (EC 2.4.1.-), no gene assigned. MetaNetX MNXR2942.
- ATP + heptosyl-heptosyl-kdo2-lipidA => ADP + H+ + phospho-heptosyl-heptosyl-kdo2-lipidA in the cytosol. LPS heptose kinase I (LPS core synthesis) (EC 2.7.1.166), no gene assigned. MetaNetX MNXR69227.
- ADP-L-glycero-D-manno-heptose + phospho-heptosyl-heptosyl-kdo2-lipidA => ADP + H+ + heptosyl-phospho-heptosyl-heptosyl-kdo2-lipidA in the cytosol. heptosyltransferase III (LPS core synthesis) (EC 2.4.1.-), no gene assigned. MetaNetX MNXR83108.
- ATP + heptosyl-phospho-heptosyl-heptosyl-kdo2-lipidA => ADP + H+ + phospho-heptosyl-phospho-heptosyl-heptosyl-kdo2-lipidA in the cytosol. LPS heptose kinase II (LPS core synthesis) (EC 2.7.1.167), no gene assigned. MetaNetX MNXR69228.
- CMP-3-deoxy-D-manno-octulosonate + phospho-heptosyl-phospho-heptosyl-heptosyl-kdo2-lipidA => CMP + H+ + kdo-phospho-heptosyl-phospho-heptosyl-heptosyl-kdo2-lipidA in the cytosol. 3-deoxy-D-manno-octulosonic acid transferase III (LPS core biosynthesis) (EC 2.4.99.12), no gene assigned. MetaNetX MNXR69478.
- dTDP-L-rhamnose + kdo-phospho-heptosyl-phospho-heptosyl-heptosyl-kdo2-lipidA => dTDP + H+ + inner core oligosaccharide lipid A (E coli) in the cytosol. rhamnosyltransferase I (LPS core biosynthesis) (EC 2.4.1.-), no gene assigned. MetaNetX MNXR94267.
- inner core oligosaccharide lipid A (E coli) + UDPglucose => glucosyl-inner core oligosaccharide lipid A + H+ + UDP in the cytosol. glucosyltransferase I (LPS core synthesis) (EC 2.4.1.-), no gene assigned. MetaNetX MNXR94192.
- glucosyl-inner core oligosaccharide lipid A + UDPglucose => galactosyl-glucosyl-inner core oligosaccharide lipid A + H+ + UDP in the cytosol. galactosyltransferase I (LPS core synthesis) (EC 2.4.1.-), no gene assigned. MetaNetX MNXR69104.
- galactosyl-glucosyl-inner core oligosaccharide lipid A + UDPglucose => glucosyl-galactosyl-glucosyl-inner core oligosaccharide lipid A + H+ + UDP in the cytosol. glucosyltransferase II (LPS core synthesis) (EC 2.4.1.-), no gene assigned. MetaNetX MNXR69158.
- glucosyl-galactosyl-glucosyl-inner core oligosaccharide lipid A + UDPglucose => glucosyl-glucosyl-galactosyl-glucosyl-inner core oligosaccharide lipid A + H+ + UDP in the cytosol. glucosyltransferase III (LPS core synthesis) (EC 2.4.1.-), no gene assigned. MetaNetX MNXR69159.
- ADP-L-glycero-D-manno-heptose + glucosyl-glucosyl-galactosyl-glucosyl-inner core oligosaccharide lipid A => ADP + core oligosaccharide lipid A + H+ in the cytosol. heptosyltransferase IV (LPS core synthesis) (EC 2.4.1.56), no gene assigned. MetaNetX MNXR83109.
- CMP-3-deoxy-D-manno-octulosonate + 2,3,23-Tetrakis(beta-hydroxymyristoyl)-D-glucosaminyl-1,6-beta-D-glucosamine 1,4-bisphosphate => CMP + H+ + KDO-lipid IV(A) in the cytosol. 3-deoxy-D-manno-octulosonic acid transferase (EC 2.4.99.12), no gene assigned. MetaNetX MNXR3619.
- Sedoheptulose 7-phosphate <=> D-Glycero-D-manno-heptose 7-phosphate in the cytosol. sedoheptulose 7-phosphate isomerase (reversible) (EC 5.3.1.-), no gene assigned. MetaNetX MNXR19002.
- ATP + D-Glycero-D-manno-heptose 7-phosphate => ADP + D-Glycero-D-manno-heptose 1,7-bisphosphate + H+ in the cytosol. D-glycero-D-manno-heptose 7-phosphate kinase (EC 2.7.1.167, 2.7.7.70), no gene assigned. MetaNetX MNXR58824.
- D-Glycero-D-manno-heptose 1,7-bisphosphate + H2O => D-Glycero-D-manno-heptose 1-phosphate + phosphate in the cytosol. D-glycero-D-manno-heptose 1,7-bisphosphate phosphatase (EC 3.1.3.82, 3.1.3.83), no gene assigned. MetaNetX MNXR2786.
- ATP + D-Glycero-D-manno-heptose 1-phosphate + H+ => ADP-D-glycero-D-manno-heptose + Diphosphate in the cytosol. D-glycero-D-manno-hepose 1-phosphate adenyltransferase (EC 2.7.1.167, 2.7.7.70), no gene assigned. MetaNetX MNXR74523.
- ADP-D-glycero-D-manno-heptose => ADP-L-glycero-D-manno-heptose in the cytosol. ADP-D-glycero-D-manno-heptose epimerase (EC 5.1.3.20), no gene assigned. MetaNetX MNXR74422.
- dTDP-4-dehydro-6-deoxy-L-mannose(2-) + H+ + NADPH <=> dTDP-L-rhamnose + NADP+ in the cytosol. dTDP-4-dehydrorhamnose reductase, reversible (EC 1.1.1.133), no gene assigned. MetaNetX MNXR69950.
- H2O + UDP-3-O-(3-hydroxytetradecanoyl)-N-acetylglucosamine => Acetate + UDP-3-O-(3-hydroxytetradecanoyl)-D-glucosamine in the cytosol. UDP-3-O-acetylglucosamine deacetylase (EC 3.5.1.108), encoded by B746_RS0111070. MetaNetX MNXR56025.
- (R)-3-Hydroxytetradecanoyl-[acyl-carrier protein] + UDP-3-O-(3-hydroxytetradecanoyl)-D-glucosamine => acyl carrier protein + H+ + UDP-2,3-bis(3-hydroxytetradecanoyl)glucosamine in the cytosol. UDP-3-O-(3-hydroxymyristoyl)glucosamine acyltransferase (EC 2.3.1.191), encoded by B746_RS0118260. MetaNetX MNXR38093.
- 2,3-Bis(3-hydroxytetradecanoyl)-beta-D-glucosaminyl 1-phosphate + UDP-2,3-bis(3-hydroxytetradecanoyl)glucosamine => H+ + Lipid A Disaccharide + UDP in the cytosol. Lipid A disaccaride synthase (EC 2.4.1.182), encoded by B746_RS0100155. MetaNetX MNXR55674.
- ATP + Lipid A Disaccharide => ADP + H+ + 2,3,23-Tetrakis(beta-hydroxymyristoyl)-D-glucosaminyl-1,6-beta-D-glucosamine 1,4-bisphosphate in the cytosol. Tetraacyldisaccharide 4kinase (EC 2.7.1.130), encoded by B746_RS0104045. MetaNetX MNXR5010.
- H2O + UDP-2,3-bis(3-hydroxytetradecanoyl)glucosamine => 2 H+ + 2,3-Bis(3-hydroxytetradecanoyl)-beta-D-glucosaminyl 1-phosphate + UMP in the cytosol. UDP-sugar hydrolase (EC 3.6.1.45), encoded by B746_RS0118115. MetaNetX MNXR5314.